KBase model GCF_000025485.1: Oxidative Phosphorylation
Organism: Allochromatium vinosum DSM 180
15 reactions and 30 genes.
The model file names no subsystems; reactions are grouped by the subsystem or pathway that their identifiers have in BiGG, VMH, KEGG or MetaCyc, so a group may be only a fragment of its pathway.

- 2 H+ [cytosol] + H2 [cytosol] + Ubiquinone-8 [cytosol] → 2 H+ [extracellular space] + Ubiquinol-8 [cytosol]. hydrogenase (ubiquinone-8: 2 protons) (EC 1.18.99.1), encoded by (ALVIN_RS10155 and ALVIN_RS11505 and ALVIN_RS10140 and ALVIN_RS11500) or (ALVIN_RS12480 and ALVIN_RS11495 and ALVIN_RS00110).
- FADH2 + Ubiquinone-8 → FAD + H+ + Ubiquinol-8 in the cytosol. succinate dehyrdogenase, encoded by (ALVIN_RS09750 and ALVIN_RS08190) or ALVIN_RS09760 or ALVIN_RS09755.
- NADH [cytosol] + NADP [cytosol] + 2 H+ [extracellular space] ⇌ NAD [cytosol] + NADPH [cytosol] + 2 H+ [cytosol]. NAD(P) transhydrogenase (EC 1.6.1.1), encoded by (ALVIN_RS04135 and ALVIN_RS04130 and ALVIN_RS04140) or ALVIN_RS12525.
- Formate [cytosol] + 3 H+ [cytosol] + Ubiquinone-8 [cytosol] → CO2 [cytosol] + 2 H+ [extracellular space] + Ubiquinol-8 [cytosol]. formate dehydrogenase (quinone-8: 2 protons) (EC 1.2.2.1), encoded by ALVIN_RS12240 and ALVIN_RS12250 and ALVIN_RS12245 and ALVIN_RS12255.
- H+ [cytosol] + (CH3)3NO [cytosol] + 2-Demethylmenaquinol 8 [extracellular space] ⇌ H2O [cytosol] + (CH3)3N [cytosol] + 2-Demethylmenaquinone 8 [extracellular space]. Trimethylamine N-oxide reductase (demethylmenaquinol 8), encoded by ALVIN_RS05425.
- H+ + (CH3)3NO + Menaquinol 8 ⇌ H2O + (CH3)3N + Menaquinone 8 in the cytosol. Trimethylamine N-oxide reductase (menaquinol 8), encoded by ALVIN_RS12435 and ALVIN_RS12430 and ALVIN_RS06505 and ALVIN_RS12440.
- H+ + (CH3)3NO + 2-Demethylmenaquinol 8 ⇌ H2O + (CH3)3N + 2-Demethylmenaquinone 8 in the cytosol. Trimethylamine N-oxide reductase (demethylmenaquinol 8), encoded by ALVIN_RS12435 and ALVIN_RS12430 and ALVIN_RS06505 and ALVIN_RS12440.
- H+ [cytosol] + (CH3)3NO [cytosol] + Menaquinol 8 [extracellular space] ⇌ H2O [cytosol] + (CH3)3N [cytosol] + Menaquinone 8 [extracellular space]. Trimethylamine N-oxide reductase (menaquinol 8), encoded by ALVIN_RS05425.
- NADH + H+ + 2-Demethylmenaquinone 8 → NAD + 2-Demethylmenaquinol 8 in the cytosol. quinone reductase (EC 1.6.5.2, 1.6.5.3), encoded by ALVIN_RS12985 and ALVIN_RS07115.
- DMSO + 2-Demethylmenaquinol 8 ⇌ H2O + Methyl sulfide + 2-Demethylmenaquinone 8 in the cytosol. Dimethyl sulfoxide reductase (Demethylmenaquinol 8), encoded by ALVIN_RS12435 and ALVIN_RS12430 and ALVIN_RS06505 and ALVIN_RS12440.
- DMSO + Menaquinol 8 ⇌ H2O + Methyl sulfide + Menaquinone 8 in the cytosol. Dimethyl sulfoxide reductase (Menaquinol 8), encoded by ALVIN_RS12435 and ALVIN_RS12430 and ALVIN_RS06505 and ALVIN_RS12440.
- NADH + H+ + Menaquinone 8 → NAD + Menaquinol 8 in the cytosol. NADH dehydrogenase (menaquinone-8 & 0 protons) (EC 1.6.5.3), encoded by ALVIN_RS12985 and ALVIN_RS07115.
- 0.5 O2 [cytosol] + 2 H+ [cytosol] + Menaquinol 8 [cytosol] → H2O [cytosol] + 2 H+ [extracellular space] + Menaquinone 8 [cytosol]. cytochrome oxidase bd (menaquinol-8: 2 protons), encoded by (ALVIN_RS00345 and ALVIN_RS00115) or ALVIN_RS12480 or ALVIN_RS00340 or ALVIN_RS12485 or ALVIN_RS09760.
- 2 H+ [cytosol] + H2 [cytosol] + Menaquinone 8 [cytosol] → 2 H+ [extracellular space] + Menaquinol 8 [cytosol]. Hydrogenase (menaquinone8: 2 protons) (EC 1.18.99.1), encoded by ALVIN_RS10155 and ALVIN_RS11505 and ALVIN_RS10140 and ALVIN_RS11500.
- 2 H+ [cytosol] + H2 [cytosol] + 2-Demethylmenaquinone 8 [cytosol] → 2 H+ [extracellular space] + 2-Demethylmenaquinol 8 [cytosol]. Hydrogenase (Demethylmenaquinone-8: 2 protons) (EC 1.18.99.1), encoded by ALVIN_RS10155 and ALVIN_RS11505 and ALVIN_RS10140 and ALVIN_RS11500.